AGORA2 Ruminococcaceae nov ERR1203965: Phenylalanine metabolism
Organism: Ruminococcaceae nov ERR1203965
10 reactions and 10 genes.

- D-Erythrose 4-phosphate + H2O + Phosphoenolpyruvate -> 2-Dehydro-3-deoxy-D-arabino-heptonate 7-phosphate + phosphate in the cytosol. 3-deoxy-D-arabino-heptulosonate 7-phosphate synthetase (EC 4.1.2.15), encoded by unknown genes and ERR1203965.contigs.RAST.CDS.979.
- 2-Dehydro-3-deoxy-D-arabino-heptonate 7-phosphate -> 3-Dehydroquinate + phosphate in the cytosol. 3-dehydroquinate synthase (EC 4.2.3.4), encoded by ERR1203965.contigs.RAST.CDS.977.
- 3-Dehydroquinate -> 3-Dehydroshikimate + H2O in the cytosol. 3-dehydroquinate dehydratase, irreversible (EC 4.2.1.10), encoded by ERR1203965.contigs.RAST.CDS.972.
- 3-Dehydroshikimate + H+ + NADPH <-> NADP+ + Shikimate in the cytosol. shikimate dehydrogenase (EC 1.1.1.25), encoded by ERR1203965.contigs.RAST.CDS.973.
- ATP + Shikimate -> ADP + H+ + Shikimate 5-phosphate in the cytosol. shikimate kinase (EC 2.7.1.71), encoded by ERR1203965.contigs.RAST.CDS.1555.
- Phosphoenolpyruvate + Shikimate 5-phosphate <-> 5-O-(1-Carboxyvinyl)-3-phosphoshikimate + phosphate in the cytosol. 3-phosphoshikimate 1-carboxyvinyltransferase (EC 2.5.1.19), encoded by ERR1203965.contigs.RAST.CDS.976.
- 5-O-(1-Carboxyvinyl)-3-phosphoshikimate -> chorismate + phosphate in the cytosol. chorismate synthase (EC 4.2.3.5), encoded by ERR1203965.contigs.RAST.CDS.975.
- L-Arogenate + Oxaloacetate <-> L-aspartate + Prephenate in the cytosol. L-arogenate:2-oxoglutarate aminotransferase (EC 2.6.1.57), encoded by ERR1203965.contigs.RAST.CDS.127.
- H+ + Prephenate -> CO2 + H2O + keto-phenylpyruvate in the cytosol. prephenate dehydratase (EC 4.2.1.51), encoded by ERR1203965.contigs.RAST.CDS.974.
- 2-Oxoglutarate + L-phenylalanine <-> L-glutamate + keto-phenylpyruvate in the cytosol. Phenylalanine Transaminase (EC 2.6.1.1, 2.6.1.42, 2.6.1.5, 2.6.1.57, 2.6.1.58, 2.6.1.9), encoded by ERR1203965.contigs.RAST.CDS.127 or (ERR1203965.contigs.RAST.CDS.1384 and unknown gene).